One subsystem of 2014_08_09_imbalanced_rxns (marichards/methanococcus), a genome-scale metabolic model of an organism or community that the file does not name: 3 reactions and 1 gene.
The model file names no subsystems; reactions are grouped by the subsystem or pathway that their identifiers have in BiGG, VMH, KEGG or MetaCyc, so a group may be only a fragment of its pathway.

1. L-Leucine:2-oxoglutarate aminotransferase, EC 2.6.1.42, 2.6.1.6, 2.6.1.67
   2-Oxoglutarate + L-Leucine ⇌ L-Glutamate + 4MOP  (cytosol)
   Genes: mmp0132

2. L-Isoleucine:2-oxoglutarate aminotransferase, EC 2.6.1.42
   2-Oxoglutarate + L-Isoleucine ⇌ L-Glutamate + 3MOP  (cytosol)
   Genes: mmp0132

3. L-Valine:2-oxoglutarate aminotransferase, EC 2.6.1.42, 2.6.1.6
   2-Oxoglutarate + L-Valine ⇌ 3-Methyl-2-oxobutanoate + L-Glutamate  (cytosol)
   Genes: mmp0132

Subsystem: Valine, leucine and isoleucine degradation